Nicotinate and nicotinamide metabolism in Nitrosomonas sp. (strain Is79A3)
Subsystem of Path2Models BMID000000140629, a genome-scale metabolic model of Nitrosomonas sp. (strain Is79A3). It holds 20 reactions and 26 genes.
The model assigns no subsystems; reactions are grouped by the KEGG pathway of their KEGG reaction, so a group may be only a fragment of its pathway. Arrows are two-way because the pipeline did not curate directions.

1. L-aspartate:oxygen oxidoreductase (MNXR55085_i), EC 1.4.3.16
   H(+) + hydrogen peroxide + Iminoaspartate <-> dioxygen + L-aspartate(1-)  (intracellular)
   Genes: Nit79A3_1964 or MetaCyc_GH7H_1993_MONOMER
   KEGG R00481

2. L-aspartate:NADP+ oxidoreductase (deaminating) (MNXR60407_i), EC 1.4.1.21
   H(+) + H(+) + Iminoaspartate + NADPH <-> L-aspartate(1-) + NADP(+)  (intracellular)
   Genes: Nit79A3_1964
   KEGG R07407

3. L-aspartate:NAD+ oxidoreductase (deaminating) (MNXR55081_i), EC 1.4.1.21
   H(+) + H(+) + NADH(2-) + Iminoaspartate <-> L-aspartate(1-) + NAD(+)  (intracellular)
   Genes: Nit79A3_1964
   KEGG R07410

4. Deamido-NAD+:L-glutamine amido-ligase (AMP-forming) (MNXR33034_i), EC 6.3.1.5, 6.3.5.1
   H2O + ATP + deamido-NAD(2-) + L-glutamine zwitterion <-> H(+) + diphosphate(3-) + AMP + NAD(+) + L-glutamate  (intracellular)
   Genes: Nit79A3_1889 or Nit79A3_2384 or MetaCyc_GH7H_2418_MONOMER
   KEGG R00257

5. ATP:nicotinamide-nucleotide adenylyltransferase (MNXR3827_i), EC 2.7.7.1, 2.7.7.18
   H(+) + ATP + beta-nicotinamide D-ribonucleotide <-> diphosphate(3-) + NAD(+)  (intracellular)
   Genes: Nit79A3_1905
   KEGG R00137

6. ATP:NAD+ 2'-phosphotransferase (MNXR3759_i), EC 2.7.1.23
   H(+) + NADP(+) + ADP <-> ATP + NAD(+)  (intracellular)
   Genes: Nit79A3_2580 or Nit79A3_3377 or Nit79A3_3378 or Nit79A3_3379 or MetaCyc_GH7H_2614_MONOMER
   KEGG R00104

7. NADPH:NAD+ oxidoreductase (MNXR3771_i), EC 1.6.1.1, 1.6.1.2
   NADPH + NAD(+) <-> NADH(2-) + NADP(+)  (intracellular)
   Genes: Nit79A3_3377 or Nit79A3_3378 or Nit79A3_3379 or Nit79A3_2580 or MetaCyc_GH7H_3413_MONOMER or MetaCyc_GH7H_3414_MONOMER
   KEGG R00112

8. NADP+ 2'-phosphohydrolase (MNXR3767_i), EC 3.1.3.-
   H2O + NADP(+) <-> NAD(+) + phosphate  (intracellular)
   KEGG R00118

9. deamido-NAD+:ammonia ligase (AMP-forming) (MNXR3769_i), EC 6.3.1.5, 6.3.5.1
   H(+) + diphosphate(3-) + AMP + NAD(+) <-> NH4(+) + ATP + deamido-NAD(2-)  (intracellular)
   Genes: Nit79A3_1889 or Nit79A3_2384 or MetaCyc_GH7H_1916_MONOMER or MetaCyc_GH7H_2418_MONOMER
   KEGG R00189

10. ATP:nicotinamide-nucleotide adenylyltransferase (MNXR3836_i), EC 2.7.7.1, 2.7.7.18
   H(+) + nicotinate beta-D-ribonucleotide + ATP <-> diphosphate(3-) + deamido-NAD(2-)  (intracellular)
   Genes: Nit79A3_1905 or MetaCyc_GH7H_1932_MONOMER
   KEGG R03005

11. Nicotinate-nucleotide:pyrophosphate phosphoribosyltransferase (carboxylating) (MNXR55770_i), EC 2.4.2.19
   2 H(+) + 5-phosphoribosyl diphosphate + quinolinate(2-) <-> diphosphate(3-) + CO(2) + nicotinate beta-D-ribonucleotide  (intracellular)
   Genes: Nit79A3_0612 or MetaCyc_GH7H_623_MONOMER
   KEGG R03348

12. Nicotinate D-ribonucleotide phosphohydrolase (MNXR3870_i), EC 3.1.3.5
   nicotinate beta-D-ribonucleotide + H2O <-> beta-D-ribosylnicotinate + phosphate  (intracellular)
   Genes: Nit79A3_0835
   KEGG R03346

13. Nicotinate D-ribonucleotide:diphosphate phosphoribosyltransferase (MNXR55749_i), EC 2.4.2.11
   H(+) + nicotinate + 5-phosphoribosyl diphosphate <-> diphosphate(3-) + nicotinate beta-D-ribonucleotide  (intracellular)
   Genes: Nit79A3_2910 or MetaCyc_GH7H_2944_MONOMER
   KEGG R01724

14. Nicotinamide-D-ribonucleotide amidohydrolase (MNXR3828_i), EC 3.5.1.42
   H2O + beta-nicotinamide D-ribonucleotide <-> NH4(+) + nicotinate beta-D-ribonucleotide  (intracellular)
   KEGG R02322

15. Nicotinamide amidohydrolase (MNXR3835_i), EC 3.5.1.19
   H2O + nicotinamide <-> NH4(+) + nicotinate  (intracellular)
   Genes: Nit79A3_2909 or MetaCyc_GH7H_2943_MONOMER
   KEGG R01268

16. NAD+ phosphohydrolase (MNXR3745_i), EC 3.6.1.22, 3.6.1.9, 6.5.1.2
   H2O + NAD(+) <-> 2 H(+) + AMP + beta-nicotinamide D-ribonucleotide  (intracellular)
   Genes: MetaCyc_GH7H_1942_MONOMER
   KEGG R00103

17. Nicotinamide ribonucleotide phosphohydrolase (MNXR15016_i), EC 3.1.3.5
   H2O + beta-nicotinamide D-ribonucleotide <-> beta-nicotinamide D-riboside + phosphate  (intracellular)
   Genes: Nit79A3_0835 or MetaCyc_GH7H_637_MONOMER
   KEGG R02323

18. Nicotinamide D-ribonucleotide phosphoribohydrolase (MNXR55768_i), EC 3.2.2.14
   H2O + beta-nicotinamide D-ribonucleotide <-> H(+) + nicotinamide + D-ribose 5-phosphate  (intracellular)
   KEGG R01270

19. NAD nucleosidase, mitochondrial (MNXR3760_i), EC 3.2.2.5, 3.2.2.6, 3.5.1.-
   H2O + NAD(+) <-> H(+) + nicotinamide + ADP-D-ribose  (intracellular)
   KEGG R00102

20. glycerone phosphate:iminosuccinate alkyltransferase (cyclizing) (MNXR55871_i), EC 2.5.1.72
   Iminoaspartate + glycerone phosphate <-> 2 H2O + quinolinate(2-) + phosphate  (intracellular)
   Genes: Nit79A3_0895 or MetaCyc_GH7H_913_MONOMER
   KEGG R04292